Terpenoid backbone biosynthesis in Veillonella tobetsuensis
Subsystem of 1110546.19 (emmamglass/ProbioticsAndWomensHealth), a genome-scale metabolic model of Veillonella tobetsuensis. It holds 11 reactions and 10 genes.
The model file names no subsystems; reactions are grouped by the subsystem or pathway that their identifiers have in BiGG, VMH, KEGG or MetaCyc, so a group may be only a fragment of its pathway.
The model names genes by KEGG entries, such as vat:B7L28_04195. These are probably homologs, not this organism's own genes.

reaction | equation | compartment | EC | gene rule | PMID
(E)-4-hydroxy-3-methylbut-2-en-1-yl-diphosphate:oxidized ferredoxin | 2-C-methyl-D-erythritol2-4-cyclodiphosphate + 2 Reducedferredoxin + 2 H+ <=> 1-Hydroxy-2-methyl-2-butenyl 4-diphosphate + 2 Oxidizedferredoxin + H2O | cytosol | 1.17.7.1 | vat:B7L28_04195 or azz:DEW08_08080 | -
(E)-4-hydroxy-3-methylbut-2-en-1-yl diphosphate reductase | NADH + H+ + 1-Hydroxy-2-methyl-2-butenyl 4-diphosphate => DMAPP + H2O + NAD | cytosol | 1.17.1.2 | tfr:BR63_04245 or piv:NCTC13079_00754 | -
(2E,6E)-farnesyl diphosphate synthetase | Isopentenyldiphosphate + DMAPP => PPi + H+ + Geranyldiphosphate | cytosol | 2.5.1.1 | vat:B7L28_04470 | -
(2E,6E)-farnesyl diphosphate synthase | Geranyldiphosphate + Isopentenyldiphosphate => PPi + H+ + Farnesyldiphosphate | cytosol | 2.5.1.10 | vat:B7L28_04470 | -
(2E,6E)-Farnesyl-Diphosphate:Isopentenyl-Diphosphate Farnesyltranstransferase (Adding 5 Isopentenyl Units) | 5 Isopentenyldiphosphate + Farnesyldiphosphate => 5 PPi + 5 H+ + Farnesylfarnesylgeraniol | cytosol | 2.5.1.90 | vpr:Vpar_1254 | -
Trans,Trans-Farnesyl-Diphosphate:Isopentenyl-Diphosphate Farnesyltranstransferase | Isopentenyldiphosphate + Farnesyldiphosphate => Geranylgeranyl diphosphate + PPi + H+ | cytosol | 2.5.1.29 | vat:B7L28_04470 | -
(E)-4-hydroxy-3-methylbut-2-en-1-yl diphosphate reductase | NADPH + H+ + 1-Hydroxy-2-methyl-2-butenyl 4-diphosphate => H2O + NADP + Isopentenyldiphosphate | cytosol | 1.17.1.2 | tfr:BR63_04245 or piv:NCTC13079_00754 | -
Di-Trans,Poly-Cis-Decaprenyl-Diphosphate:Isopentenyl-Diphosphate | trans,trans,cis-Geranylgeranyl diphosphate + 7 Isopentenyldiphosphate => 7 PPi + 7 H+ + Bactoprenyl diphosphate | cytosol | 2.5.1.31 | vat:B7L28_04175 | -
2-C-methyl-D-erythritol 2,4-cyclodiphosphate synthase | CMP + 2-C-methyl-D-erythritol2-4-cyclodiphosphate => 2-phospho-4--cytidine5-diphospho-2-C-methyl-D-erythritol | cytosol | 4.6.1.12 | vat:B7L28_04975 | -
Cdp-Me Kinase | 4--cytidine5-diphospho-2-C-methyl-D-erythritol + ATP <=> ADP + H+ + 2-phospho-4--cytidine5-diphospho-2-C-methyl-D-erythritol | cytosol | 2.7.1.148 | vat:B7L28_07900 | -
1-Deoxy-D-xylulose-5-phosphate isomeroreductase | 2-C-methyl-D-erythritol4-phosphate + NADP <=> 1-deoxy-D-xylulose5-phosphate + NADPH + H+ | cytosol | 1.1.1.267 | vat:B7L28_04185 | -

Genes: vat:B7L28_04195, azz:DEW08_08080, vat:B7L28_04975, vat:B7L28_04185, vpr:Vpar_1254, vat:B7L28_04175, tfr:BR63_04245, piv:NCTC13079_00754, vat:B7L28_07900, vat:B7L28_04470